Lreu_LTH2584 (Lactobacillus_reuteri_MM41A_GEM): Sterol Biosynthesis
Organism: Limosilactobacillus reuteri
7 reactions and 5 genes.
The model file names no subsystems; reactions are grouped by the subsystem or pathway that their identifiers have in BiGG, VMH, KEGG or MetaCyc, so a group may be only a fragment of its pathway.

- CoA + R Mevalonate + 2 NADP+ <=> 2 H+ + Hydroxymethylglutaryl CoA + 2 NADPH in the cytosol. Hydroxymethylglutaryl CoA reductase (EC 1.1.1.34), encoded by LR3_RS01990 or LR3_RS03560.
- ATP + R Mevalonate => R 5 Phosphomevalonate + ADP + H+ in the cytosol. Mevalonate kinase  atp (EC 2.7.1.36), encoded by LR3_RS08190.
- R 5 Phosphomevalonate + ATP => R 5 Diphosphomevalonate + ADP in the cytosol. phosphomevalonate kinase (EC 2.7.4.2), encoded by LR3_RS08200.
- R 5 Diphosphomevalonate + ATP => ADP + CO2 + Isopentenyl diphosphate + Phosphate in the cytosol. Diphosphomevalonate decarboxylase (EC 4.1.1.33), encoded by LR3_RS08195.
- CTP + R Mevalonate => R 5 Phosphomevalonate + CDP + H+ in the cytosol. mevalonate kinase (ctp) (EC 2.7.1.36), encoded by LR3_RS08190.
- GTP + R Mevalonate => R 5 Phosphomevalonate + GDP + H+ in the cytosol. mevalonate kinase (gtp) (EC 2.7.1.36), encoded by LR3_RS08190.
- R Mevalonate + UTP => R 5 Phosphomevalonate + H+ + UDP in the cytosol. mevalonate kinase (utp) (EC 2.7.1.36), encoded by LR3_RS08190.

Genes: LR3_RS08195, LR3_RS01990, LR3_RS03560, LR3_RS08190, LR3_RS08200